AGORA 1.03 Odoribacter laneus YIT 12061: Starch and sucrose metabolism
Organism: Odoribacter laneus YIT 12061
21 reactions and 16 genes.

1. 1,4-beta-D-Glucan glucohydrolase (BGLA), EC 3.2.1.21, 3.2.1.74
   cellobiose + H2O => 2 D-glucose  (cytosol)
   Genes: g.27487.CDS.1613 or g.27487.CDS.3231

2. beta-glucosidase (methyl-alpha-D-glucoside) (MADGBG)
   H2O + alpha-Methyl-D-glucoside <=> D-glucose + methanol  (cytosol)
   Genes: g.27487.CDS.1613

3. beta-glucosidase (MBDGBG)
   H2O + beta-Methylglucoside <=> D-glucose + methanol  (cytosol)
   Genes: g.27487.CDS.1613

4. Maltose phosphorylase (MLTP4)
   Maltose + phosphate <=> beta D-Glucose 1-phosphate + D-glucose  (cytosol)
   Genes: g.27487.CDS.3067 and g.27487.CDS.3067

5. alpha,alpha-Trehalose:orthophosphate beta-D-glucosyltransferase (TREGLUDR2)
   phosphate + Trehalose <=> beta D-Glucose 1-phosphate + D-glucose  (cytosol)
   Genes: g.27487.CDS.3067 and g.27487.CDS.3067

6. 1,4-beta-D-Glucan glucohydrolase, reversible (BGLAr)
   cellobiose + H2O <=> 2 beta D-glucose  (cytosol)
   Genes: g.27487.CDS.1613 or g.27487.CDS.3231

7. Maltodextrin glucosidase (dextrin) (DEXTRINASE)
   Dextrin + 5 H2O => 6 D-glucose  (cytosol)
   Genes: g.27487.CDS.2275

8. glycogen phosphorylase (GLCP)
   Glycogen + phosphate => D-Glucose 1-phosphate  (cytosol)
   Genes: g.27487.CDS.421

9. 3 phospho D glyceroyl phosphate alpha D glucose 1 phosphate 6 phosphotransferase (G16BPS)
   3-Phospho-D-glyceroyl phosphate + D-Glucose 1-phosphate <=> 3-Phospho-D-glycerate + Alpha-D-Glucose 1,6-bisphosphate  (cytosol)
   Genes: g.27487.CDS.1501 or g.27487.CDS.2701 or g.27487.CDS.521

10. Glucose-1-phosphate cytidylyltransferase (EC 2.7.7.33) (G1PCT)
   CTP + D-Glucose 1-phosphate + H+ <=> CDPglucose + Diphosphate  (cytosol)
   Genes: g.27487.CDS.1703

11. Isomaltose 6-alpha-D-glucanohydrolase (ISOMALT)
   H2O + Isomaltose, Brachiose => 2 D-glucose  (cytosol)
   Genes: g.27487.CDS.2275

12. Maltodextrin glucosidase (maltoheptaose) (MLTG5), EC 3.2.1.20
   H2O + maltoheptaose => D-glucose + Maltohexaose  (cytosol)
   Genes: g.27487.CDS.2275

13. Maltodextrin glucosidase (maltohexaose) (MLTG4), EC 3.2.1.20
   H2O + Maltohexaose => D-glucose + maltopentaose  (cytosol)
   Genes: g.27487.CDS.2275

14. Maltodextrin glucosidase (maltopentaose) (MLTG3), EC 3.2.1.20, 3.2.1.74
   H2O + maltopentaose => D-glucose + Maltotetraose  (cytosol)
   Genes: g.27487.CDS.2275

15. Maltodextrin glucosidase (maltotetraose) (MLTG2)
   H2O + Maltotetraose => D-glucose + maltotriose  (cytosol)
   Genes: g.27487.CDS.2275

16. Maltodextrin Glucosidase (Maltotriose) (MLTG1), EC 3.2.1.20
   H2O + maltotriose => D-glucose + Maltose  (cytosol)
   Genes: g.27487.CDS.2275

17. Alpha-Glucosidase (MALT), EC 3.2.1.20
   H2O + Maltose => 2 D-glucose  (cytosol)
   Genes: g.27487.CDS.2275 or g.27487.CDS.1756 or (g.27487.CDS.1171 or g.27487.CDS.1414)

18. maltose O-acetyltransferase (MALTATr), EC 2.3.1.79
   Acetyl-CoA + Maltose <=> Acetyl-maltose + CoA  (cytosol)
   Genes: g.27487.CDS.755

19. maltose trehalose isomerase (MTI), EC 5.4.99.16
   Trehalose <=> Maltose  (cytosol)
   Genes: g.27487.CDS.2847 or g.27487.CDS.2779

20. alpha,alpha-trehalose-phosphate synthase (UDP-forming) (TRE6PS), EC 2.4.1.15
   D-Glucose 6-phosphate + UDPglucose => H+ + alpha,alpha-Trehalose 6-phosphate + UDP  (cytosol)
   Genes: g.27487.CDS.983

21. trehalose-phosphatase (TRE6PP), EC 3.1.3.12
   H2O + alpha,alpha-Trehalose 6-phosphate => phosphate + Trehalose  (cytosol)
   Genes: g.27487.CDS.983

Genes: g.27487.CDS.1613, g.27487.CDS.3231, g.27487.CDS.2275, g.27487.CDS.1501, g.27487.CDS.2701, g.27487.CDS.521, g.27487.CDS.1703, g.27487.CDS.421, g.27487.CDS.1756, g.27487.CDS.1171, g.27487.CDS.1414, g.27487.CDS.755, g.27487.CDS.3067, g.27487.CDS.2847, g.27487.CDS.2779, g.27487.CDS.983